# Tyrosine metabolism - Sphingopyxis macrogoltabida EY-1
KEGG pathway smag00350
Organism: Sphingopyxis macrogoltabida EY-1 (Prokaryotes > Bacteria > Alphaproteobacteria > Sphingopyxis)
The steps and any description are KEGG's general ones. This genome's genes are matched to them by orthology.
Class: Metabolism > Amino acid metabolism

Tyrosine degradation, tyrosine => homogentisate (module M00044, partly present):
(1) L-Tyrosine <=> 3-(4-Hydroxyphenyl)pyruvate. L-Tyrosine + 2-Oxoglutarate <=> 3-(4-Hydroxyphenyl)pyruvate + L-Glutamate (R00734, EC 2.6.1.1, 2.6.1.57, 2.6.1.9). Catalysed by aspartate aminotransferase: AN936_16960; histidinol-phosphate aminotransferase: AN936_20270; aromatic-amino-acid transaminase: AN936_02925.
(2) 3-(4-Hydroxyphenyl)pyruvate => Homogentisate. 3-(4-Hydroxyphenyl)pyruvate + Oxygen <=> Homogentisate + CO2 (R02521, EC 1.13.11.27). Catalysed by 4-hydroxyphenylpyruvate dioxygenase: AN936_00405.
(3) Homogentisate => 4-Maleylacetoacetate. Reaction R02519. No gene is listed for this step.
(4) 4-Maleylacetoacetate <=> 4-Fumarylacetoacetate (R03181, EC 5.2.1.2). Catalysed by maleylacetoacetate isomerase: AN936_09730, AN936_11285.
(5) 4-Fumarylacetoacetate => Acetoacetate + Fumarate. Acetoacetate + Fumarate <=> 4-Fumarylacetoacetate + H2O (R01364, EC 3.7.1.2). Catalysed by fumarylacetoacetase: AN936_04190; fumarylacetoacetate (FAA) hydrolase: AN936_07235.

Further reactions:
- 3,4-Dihydroxyphenylacetate => Homovanillate. S-Adenosyl-L-methionine + 3,4-Dihydroxyphenylacetate <=> S-Adenosyl-L-homocysteine + Homovanillate (R03304, EC 2.1.1.6). Catalysed by catechol O-methyltransferase: AN936_09350.
- 2,5-Dihydroxybenzoate => Maleylpyruvate. 2,5-Dihydroxybenzoate + Oxygen <=> Maleylpyruvate (R02656, EC 1.13.11.4). Catalysed by gentisate 1,2-dioxygenase: AN936_11255.
- 3-Fumarylpyruvate => Pyruvate + Fumarate. 3-Fumarylpyruvate + H2O <=> Fumarate + Pyruvate (R01085, EC 3.7.1.20). Catalysed by fumarylpyruvate hydrolase: AN936_00655.
- 4-Hydroxyphenylacetaldehyde => 4-Hydroxyphenylethanol. 4-Hydroxyphenylethanol + NAD+ <=> 4-Hydroxyphenylacetaldehyde + NADH + H+ (R04304, EC 1.1.1.90). Catalysed by aryl-alcohol dehydrogenase: AN936_02085, AN936_10535.
- Succinate semialdehyde => Succinate. Succinate semialdehyde + NAD+ + H2O <=> Succinate + NADH + H+ (R00713, EC 1.2.1.16). Catalysed by succinate-semialdehyde dehydrogenase / glutarate-semialdehyde dehydrogenase: AN936_01800.
- Succinate semialdehyde => Succinate. Succinate semialdehyde + NADP+ + H2O <=> Succinate + NADPH + H+ (R00714, EC 1.2.1.16, 1.2.1.79). Catalysed by succinate-semialdehyde dehydrogenase / glutarate-semialdehyde dehydrogenase: AN936_01800.
- Dopamine => 3-Methoxytyramine. S-Adenosyl-L-methionine + Dopamine <=> S-Adenosyl-L-homocysteine + 3-Methoxytyramine (R04301, EC 2.1.1.6). Catalysed by catechol O-methyltransferase: AN936_09350.
- 3,4-Dihydroxymandelate <=> 3-Methoxy-4-hydroxymandelate. S-Adenosyl-L-methionine + 3,4-Dihydroxymandelate <=> S-Adenosyl-L-homocysteine + 3-Methoxy-4-hydroxymandelate (R04887, EC 2.1.1.6). Catalysed by catechol O-methyltransferase: AN936_09350.
- L-Noradrenaline => L-Normetanephrine. S-Adenosyl-L-methionine + L-Noradrenaline <=> S-Adenosyl-L-homocysteine + L-Normetanephrine (R02534, EC 2.1.1.6). Catalysed by catechol O-methyltransferase: AN936_09350.
- L-Adrenaline => L-Metanephrine. S-Adenosyl-L-methionine + L-Adrenaline <=> S-Adenosyl-L-homocysteine + L-Metanephrine (R02920, EC 2.1.1.6). Catalysed by catechol O-methyltransferase: AN936_09350.
- 3,4-Dihydroxyphenylethyleneglycol <=> 3,4-Dihydroxymandelaldehyde. 3,4-Dihydroxyphenylethyleneglycol + NAD+ <=> 3,4-Dihydroxymandelaldehyde + NADH + H+ (R04880, EC 1.1.1.1). Catalysed by S-(hydroxymethyl)glutathione dehydrogenase / alcohol dehydrogenase: AN936_04985, AN936_16095, AN936_17520, AN936_19255.
- 3,4-Dihydroxyphenylethyleneglycol => 3-Methoxy-4-hydroxyphenylethyleneglycol. S-Adenosyl-L-methionine + 3,4-Dihydroxyphenylethyleneglycol <=> S-Adenosyl-L-homocysteine + 3-Methoxy-4-hydroxyphenylethyleneglycol (R04881, EC 2.1.1.6). Catalysed by catechol O-methyltransferase: AN936_09350.
